A KEGG organism pathway
Organism: Staphylococcus aureus subsp. aureus JH9 (MRSA/VISA) (Prokaryotes > Bacteria > Bacilli > Staphylococcus)
Derived from the reference map by orthology, which does not show that the pathway is active here.

Reactions
- L-Aspartate => 4-Phospho-L-aspartate. ATP + L-Aspartate <=> ADP + 4-Phospho-L-aspartate (R00480, EC 2.7.2.4). Catalysed by aspartate kinase: SaurJH9_1388, SaurJH9_1454.
- Pyruvate + L-Aspartate 4-semialdehyde => (2S,4S)-4-Hydroxy-2,3,4,5-tetrahydrodipicolinate. L-Aspartate 4-semialdehyde + Pyruvate <=> (2S,4S)-4-Hydroxy-2,3,4,5-tetrahydrodipicolinate + H2O (R10147, EC 4.3.3.7). Catalysed by 4-hydroxy-tetrahydrodipicolinate synthase: SaurJH9_1456.
- (2S,4S)-4-Hydroxy-2,3,4,5-tetrahydrodipicolinate => 2,3,4,5-Tetrahydrodipicolinate. 2,3,4,5-Tetrahydrodipicolinate + NAD+ + H2O <=> (2S,4S)-4-Hydroxy-2,3,4,5-tetrahydrodipicolinate + NADH + H+ (R04198, EC 1.17.1.8). Catalysed by 4-hydroxy-tetrahydrodipicolinate reductase: SaurJH9_1457.
- (2S,4S)-4-Hydroxy-2,3,4,5-tetrahydrodipicolinate => 2,3,4,5-Tetrahydrodipicolinate. 2,3,4,5-Tetrahydrodipicolinate + NADP+ + H2O <=> (2S,4S)-4-Hydroxy-2,3,4,5-tetrahydrodipicolinate + NADPH + H+ (R04199, EC 1.17.1.8). Catalysed by 4-hydroxy-tetrahydrodipicolinate reductase: SaurJH9_1457.

Other genes on the map
- SaurJH9_1455: aspartate semialdehyde dehydrogenase [K00133; EC 1.2.1.11]

This pathway is Monobactam biosynthesis - Staphylococcus aureus subsp. aureus JH9 (MRSA/VISA).
KEGG pathway saj00261
Class: Metabolism > Biosynthesis of other secondary metabolites
